One subsystem of 184870.0 (lanl/friendlyNets), a genome-scale metabolic model of Varibaculum cambriense: 32 reactions and 20 genes.
The model file names no subsystems; reactions are grouped by the subsystem or pathway that their identifiers have in BiGG, VMH, KEGG or MetaCyc, so a group may be only a fragment of its pathway.

1. ATP:CMP phosphotransferase, EC 2.7.4.14, 2.7.4.25
   ATP + CMP + H+ ⇌ ADP + CDP  (cytosol)
   Genes: WP_101930027.1

2. 2'-Deoxycytidine diphosphate:oxidized-thioredoxin 2'-oxidoreductase, EC 1.17.4.1
   CDP + trdrd → H2O + dCDP + trdox  (cytosol)
   Genes: WP_180773406.1 and WP_257876401.1 and WP_101930102.1

3. ATP:dCDP phosphotransferase, EC 2.7.4.6
   dCDP + ATP ⇌ dCTP + ADP  (cytosol)
   Genes: WP_101929850.1

4. dCTP aminohydrolase (dUMP-forming), EC 3.5.4.30
   2 H2O + dCTP → dUMP + PPi + NH3 + H+  (cytosol)
   Genes: WP_101929254.1

5. ATP:dUMP phosphotransferase, EC 2.7.4.4, 2.7.4.9
   ATP + H+ + dUMP ⇌ ADP + dUDP  (cytosol)
   Genes: WP_101929504.1

6. ATP:dUDP phosphotransferase, EC 2.7.4.6
   dUDP + ATP ⇌ dUTP + ADP  (cytosol)
   Genes: WP_101929850.1

7. 2'-Deoxyuridine 5'-monophosphate phosphohydrolase, EC 3.1.3.5
   H2O + dUMP → Deoxyuridine + Phosphate  (cytosol)
   Genes: WP_101930431.1

8. 5,10-Methylenetetrahydrofolate:dUMP C-methyltransferase, EC 2.1.1.45
   5-10-Methylenetetrahydrofolate + dUMP → dTMP + Dihydrofolate  (cytosol)
   Genes: WP_101929174.1

9. Thymidylate 5'-phosphohydrolase, EC 3.1.3.35, 3.1.3.5
   dTMP + H2O → Thymidine + Phosphate  (cytosol)
   Genes: WP_101930431.1

10. ATP:dTMP phosphotransferase, EC 2.7.4.12, 2.7.4.13, 2.7.4.9
   ATP + H+ + dTMP ⇌ ADP + dTDP  (cytosol)
   Genes: WP_101929504.1

11. ATP:dTDP phosphotransferase, EC 2.7.4.6
   ATP + dTDP ⇌ ADP + TTP  (cytosol)
   Genes: WP_101929850.1

12. ATP:dCMP phosphotransferase, EC 2.7.4.14, 2.7.4.25
   dCMP + ATP + H+ ⇌ ADP + dCDP  (cytosol)
   Genes: WP_101930027.1

13. NADPH:oxidized-thioredoxin oxidoreductase, EC 1.6.4.5, 1.8.1.9
   NADPH + H+ + trdox ⇌ NADP + trdrd  (cytosol)
   Genes: WP_101929508.1

14. 2'-Deoxyuridine 5'-triphosphate:oxydized-thioredoxin 2'-oxidoreductase, EC 1.17.4.2
   trdrd + CTP → trdox + H2O + dCTP  (cytosol)
   Genes: WP_101929547.1

15. 2'-Deoxyuridine 5'-triphosphate:oxydized-thioredoxin 2'-oxidoreductase, EC 1.17.4.2
   UTP + trdrd → H2O + dUTP + trdox  (cytosol)
   Genes: WP_101929547.1

16. 2'-Deoxyuridine 5'-diphosphate:oxidized-thioredoxin 2'-oxidoreductase, EC 1.17.4.1
   UDP + trdrd → H2O + dUDP + trdox  (cytosol)
   Genes: WP_180773406.1 and WP_257876401.1 and WP_101930102.1

17. ATP:CDP phosphotransferase, EC 2.7.4.6
   ATP + CDP ⇌ ADP + CTP  (cytosol)
   Genes: WP_101929850.1

18. ATP:2'-deoxy-5-hydroxymethylcytidine-5'-diphosphate phosphotransferase, EC 2.7.4.6
   2'-Deoxy-5-hydroxymethylcytidine-5'-diphosphate + ATP → 2'-Deoxy-5-hydroxymethylcytidine-5'-triphosphate + ADP  (cytosol)
   Genes: WP_101929850.1

19. 2'-Deoxycytidine 5'-monophosphate phosphohydrolase, EC 3.1.3.-, 3.1.3.5
   H2O + dCMP → Deoxycytidine + Phosphate  (cytosol)
   Genes: WP_101930431.1

20. Orotidine-5'-phosphate:diphosphate phospho-alpha-D-ribosyl-transferase, EC 2.4.2.10
   PRPP + Orotate → PPi + H+ + Orotidylic acid  (cytosol)
   Genes: WP_101930193.1

21. orotidine-5'-phosphate carboxy-lyase (UMP-forming), EC 4.1.1.23
   Orotidylic acid + H+ → UMP + CO2  (cytosol)
   Genes: WP_101929928.1

22. Uridine 5'-monophosphate phosphohydrolase, EC 3.1.3.5
   H2O + UMP → Uridine + Phosphate  (cytosol)
   Genes: WP_101930431.1

23. Uridine ribohydrolase, EC 3.2.2.3, 3.2.2.8
   H2O + Uridine ⇌ Uracil + D-Ribose  (cytosol)
   Genes: WP_101930129.1

24. UMP:diphosphate phospho-alpha-D-ribosyltransferase, EC 2.4.2.9
   Uracil + PRPP → PPi + H+ + UMP  (cytosol)
   Genes: WP_101930517.1

25. ATP:UMP phosphotransferase, EC 2.7.4.14, 2.7.4.22, 2.7.4.4
   ATP + H+ + UMP ⇌ ADP + UDP  (cytosol)
   Genes: WP_101929875.1

26. Cytidine ribohydrolase, EC 3.2.2.3, 3.2.2.8
   H2O + Cytidine ⇌ Cytosine + D-Ribose  (cytosol)
   Genes: WP_101930129.1

27. (S)-Dihydroorotate amidohydrolase, EC 3.5.2.3
   H2O + S-Dihydroorotate ⇌ N-Carbamoyl-L-aspartate + H+  (cytosol)
   Genes: WP_101929927.1

28. Cytidine-5'-monophosphate phosphohydrolase, EC 3.1.3.5, 3.1.3.91
   H2O + CMP → Cytidine + Phosphate  (cytosol)
   Genes: WP_101930431.1

29. hydrogen-carbonate:L-glutamine amido-ligase (ADP-forming, carbamate-phosphorylating), EC 6.3.5.5
   H2O + 2 ATP + L-Glutamine + H2CO3 → 2 ADP + Phosphate + L-Glutamate + 2 H+ + Carbamoylphosphate  (cytosol)
   Genes: WP_101930210.1 and WP_101930209.1

30. Carbamoyl-phosphate:L-aspartate carbamoyltransferase, EC 2.1.3.2
   Carbamoylphosphate + L-Aspartate → Phosphate + H+ + N-Carbamoyl-L-aspartate  (cytosol)
   Genes: WP_101929890.1

31. ATP:UDP phosphotransferase, EC 2.7.4.6
   ATP + UDP ⇌ ADP + UTP  (cytosol)
   Genes: WP_101929850.1

32. UTP:ammonia ligase(ADP-forming), EC 6.3.4.2
   ATP + NH3 + UTP → ADP + Phosphate + CTP + 2 H+  (cytosol)

Genes: WP_101930027.1, WP_101929850.1, WP_101930431.1, WP_101929547.1, WP_101929928.1, WP_101930193.1, WP_101929927.1, WP_101930517.1, WP_101930129.1, WP_101929890.1, WP_101930210.1, WP_101930209.1, WP_101929254.1, WP_101929504.1, WP_180773406.1, WP_257876401.1, WP_101930102.1, WP_101929875.1, WP_101929508.1, WP_101929174.1

Subsystem: Pyrimidine metabolism